Path2Models BMID000000140499: Reactions with no subsystem (part 63 of 76)
Organism: Bacillus cereus (strain AH820)
771 reactions and 20000 genes.

reaction | equation | compartment | EC | gene rule | PMID
(continued) or MetaCyc_GHSL_1385_MONOMER_701 or MetaCyc_GHSL_1385_MONOMER_702 or MetaCyc_GHSL_1385_MONOMER_703 or MetaCyc_GHSL_1385_MONOMER_704 or MetaCyc_GHSL_1385_MONOMER_705 or MetaCyc_GHSL_1385_MONOMER_706 or MetaCyc_GHSL_1385_MONOMER_707 or MetaCyc_GHSL_1385_MONOMER_708 or MetaCyc_GHSL_1385_MONOMER_709 or MetaCyc_GHSL_1385_MONOMER_710 or MetaCyc_GHSL_1385_MONOMER_711 or MetaCyc_GHSL_1385_MONOMER_712 or MetaCyc_GHSL_1385_MONOMER_713 or MetaCyc_GHSL_1385_MONOMER_714 or MetaCyc_GHSL_1385_MONOMER_715 or MetaCyc_GHSL_1385_MONOMER_716 or MetaCyc_GHSL_1385_MONOMER_717 or MetaCyc_GHSL_1385_MONOMER_718 or MetaCyc_GHSL_1385_MONOMER_719 or MetaCyc_GHSL_1385_MONOMER_720 or MetaCyc_GHSL_1385_MONOMER_721 or MetaCyc_GHSL_1385_MONOMER_722 or MetaCyc_GHSL_1385_MONOMER_723 or MetaCyc_GHSL_1385_MONOMER_724 or MetaCyc_GHSL_1385_MONOMER_725 or MetaCyc_GHSL_1385_MONOMER_726 or MetaCyc_GHSL_1385_MONOMER_727 or MetaCyc_GHSL_1385_MONOMER_728 or MetaCyc_GHSL_1385_MONOMER_729 or MetaCyc_GHSL_1385_MONOMER_730 or MetaCyc_GHSL_1385_MONOMER_731 or MetaCyc_GHSL_1385_MONOMER_732 or MetaCyc_GHSL_1385_MONOMER_733 or MetaCyc_GHSL_1385_MONOMER_734 or MetaCyc_GHSL_1385_MONOMER_735 or MetaCyc_GHSL_1385_MONOMER_736 or MetaCyc_GHSL_1385_MONOMER_737 or MetaCyc_GHSL_1385_MONOMER_738 or MetaCyc_GHSL_1385_MONOMER_739 or MetaCyc_GHSL_1385_MONOMER_740 or MetaCyc_GHSL_1385_MONOMER_741 or MetaCyc_GHSL_1385_MONOMER_742 or MetaCyc_GHSL_1385_MONOMER_743 or MetaCyc_GHSL_1385_MONOMER_744 or MetaCyc_GHSL_1385_MONOMER_745 or MetaCyc_GHSL_1385_MONOMER_746 or MetaCyc_GHSL_1385_MONOMER_747 or MetaCyc_GHSL_1385_MONOMER_748 or MetaCyc_GHSL_1385_MONOMER_749 or MetaCyc_GHSL_1385_MONOMER_750 or MetaCyc_GHSL_1385_MONOMER_751 or MetaCyc_GHSL_1385_MONOMER_752 or MetaCyc_GHSL_1385_MONOMER_753 or MetaCyc_GHSL_1385_MONOMER_754 or MetaCyc_GHSL_1385_MONOMER_755 or MetaCyc_GHSL_1385_MONOMER_756 or MetaCyc_GHSL_1385_MONOMER_757 or MetaCyc_GHSL_1385_MONOMER_758 or MetaCyc_GHSL_1385_MONOMER_759 or MetaCyc_GHSL_1385_MONOMER_760 or MetaCyc_GHSL_1385_MONOMER_761 or MetaCyc_GHSL_1385_MONOMER_762 or MetaCyc_GHSL_1385_MONOMER_763 or MetaCyc_GHSL_1385_MONOMER_764 or MetaCyc_GHSL_1385_MONOMER_765 or MetaCyc_GHSL_1385_MONOMER_766 or MetaCyc_GHSL_1385_MONOMER_767 or MetaCyc_GHSL_1385_MONOMER_768 or MetaCyc_GHSL_1385_MONOMER_769 or MetaCyc_GHSL_1385_MONOMER_770 or MetaCyc_GHSL_1385_MONOMER_771 or MetaCyc_GHSL_1385_MONOMER_772 or MetaCyc_GHSL_1385_MONOMER_773 or MetaCyc_GHSL_1385_MONOMER_774 or MetaCyc_GHSL_1385_MONOMER_775 or MetaCyc_GHSL_1385_MONOMER_776 or MetaCyc_GHSL_1385_MONOMER_777 or MetaCyc_GHSL_1385_MONOMER_778 or MetaCyc_GHSL_1385_MONOMER_779 or MetaCyc_GHSL_1385_MONOMER_780 or MetaCyc_GHSL_1385_MONOMER_781 or MetaCyc_GHSL_1385_MONOMER_782 or MetaCyc_GHSL_1385_MONOMER_783 or MetaCyc_GHSL_1385_MONOMER_784 or MetaCyc_GHSL_1385_MONOMER_785 or MetaCyc_GHSL_1385_MONOMER_786 or MetaCyc_GHSL_1385_MONOMER_787 or MetaCyc_GHSL_1385_MONOMER_788 or MetaCyc_GHSL_1385_MONOMER_789 or MetaCyc_GHSL_1385_MONOMER_790 or MetaCyc_GHSL_1385_MONOMER_791 or MetaCyc_GHSL_1385_MONOMER_792 or MetaCyc_GHSL_1385_MONOMER_793 or MetaCyc_GHSL_1385_MONOMER_794 or MetaCyc_GHSL_1385_MONOMER_795 or MetaCyc_GHSL_1385_MONOMER_796 or MetaCyc_GHSL_1385_MONOMER_797 or MetaCyc_GHSL_1385_MONOMER_798 or MetaCyc_GHSL_1385_MONOMER_799 or MetaCyc_GHSL_1385_MONOMER_800 or MetaCyc_GHSL_1385_MONOMER_801 or MetaCyc_GHSL_1385_MONOMER_802 or MetaCyc_GHSL_1385_MONOMER_803 or MetaCyc_GHSL_1385_MONOMER_804 or MetaCyc_GHSL_1385_MONOMER_805 or MetaCyc_GHSL_1385_MONOMER_806 or MetaCyc_GHSL_1385_MONOMER_807 or MetaCyc_GHSL_1385_MONOMER_808 or MetaCyc_GHSL_1385_MONOMER_809 or MetaCyc_GHSL_1385_MONOMER_810 or MetaCyc_GHSL_1385_MONOMER_811 or MetaCyc_GHSL_1385_MONOMER_812 or MetaCyc_GHSL_1385_MONOMER_813 or MetaCyc_GHSL_1385_MONOMER_814 or MetaCyc_GHSL_1385_MONOMER_815 or MetaCyc_GHSL_1385_MONOMER_816 or MetaCyc_GHSL_1385_MONOMER_817 or MetaCyc_GHSL_1385_MONOMER_818 or MetaCyc_GHSL_1385_MONOMER_819 or MetaCyc_GHSL_1385_MONOMER_820 or MetaCyc_GHSL_1385_MONOMER_821 or MetaCyc_GHSL_1385_MONOMER_822 or MetaCyc_GHSL_1385_MONOMER_823 or MetaCyc_GHSL_1385_MONOMER_824 or MetaCyc_GHSL_1385_MONOMER_825 or MetaCyc_GHSL_1385_MONOMER_826 or MetaCyc_GHSL_1385_MONOMER_827 or MetaCyc_GHSL_1385_MONOMER_828 or MetaCyc_GHSL_1385_MONOMER_829 or MetaCyc_GHSL_1385_MONOMER_830 or MetaCyc_GHSL_1385_MONOMER_831 or MetaCyc_GHSL_1385_MONOMER_832 or MetaCyc_GHSL_1385_MONOMER_833 or MetaCyc_GHSL_1385_MONOMER_834 or MetaCyc_GHSL_1385_MONOMER_835 or MetaCyc_GHSL_1385_MONOMER_836 or MetaCyc_GHSL_1385_MONOMER_837 or MetaCyc_GHSL_1385_MONOMER_838 or MetaCyc_GHSL_1385_MONOMER_839 or MetaCyc_GHSL_1385_MONOMER_840 or MetaCyc_GHSL_1385_MONOMER_841 or MetaCyc_GHSL_1385_MONOMER_842 or MetaCyc_GHSL_1385_MONOMER_843 or MetaCyc_GHSL_1385_MONOMER_844 or MetaCyc_GHSL_1385_MONOMER_845 or MetaCyc_GHSL_1385_MONOMER_846 or MetaCyc_GHSL_1385_MONOMER_847 or MetaCyc_GHSL_1385_MONOMER_848 or MetaCyc_GHSL_1385_MONOMER_849 or MetaCyc_GHSL_1385_MONOMER_850 or MetaCyc_GHSL_1385_MONOMER_851 or MetaCyc_GHSL_1385_MONOMER_852 or MetaCyc_GHSL_1385_MONOMER_853 or MetaCyc_GHSL_1385_MONOMER_854 or MetaCyc_GHSL_1385_MONOMER_855 or MetaCyc_GHSL_1385_MONOMER_856 or MetaCyc_GHSL_1385_MONOMER_857 or MetaCyc_GHSL_1385_MONOMER_858 or MetaCyc_GHSL_1385_MONOMER_859 or MetaCyc_GHSL_1385_MONOMER_860 or MetaCyc_GHSL_1385_MONOMER_861 or MetaCyc_GHSL_1385_MONOMER_862 or MetaCyc_GHSL_1385_MONOMER_863 or MetaCyc_GHSL_1385_MONOMER_864 or MetaCyc_GHSL_1385_MONOMER_865 or MetaCyc_GHSL_1385_MONOMER_866 or MetaCyc_GHSL_1385_MONOMER_867 or MetaCyc_GHSL_1385_MONOMER_868 or MetaCyc_GHSL_1385_MONOMER_869 or MetaCyc_GHSL_1385_MONOMER_870 or MetaCyc_GHSL_1385_MONOMER_871 or MetaCyc_GHSL_1385_MONOMER_872 or MetaCyc_GHSL_1385_MONOMER_873 or MetaCyc_GHSL_1385_MONOMER_874 or MetaCyc_GHSL_1385_MONOMER_875 or MetaCyc_GHSL_1385_MONOMER_876 or MetaCyc_GHSL_1385_MONOMER_877 or MetaCyc_GHSL_1385_MONOMER_878 or MetaCyc_GHSL_1385_MONOMER_879 or MetaCyc_GHSL_1385_MONOMER_880 or MetaCyc_GHSL_1385_MONOMER_881 or MetaCyc_GHSL_1385_MONOMER_882 or MetaCyc_GHSL_1385_MONOMER_883 or MetaCyc_GHSL_1385_MONOMER_884 or MetaCyc_GHSL_1385_MONOMER_885 or MetaCyc_GHSL_1385_MONOMER_886 or MetaCyc_GHSL_1385_MONOMER_887 or MetaCyc_GHSL_1385_MONOMER_888 or MetaCyc_GHSL_1385_MONOMER_889 or MetaCyc_GHSL_1385_MONOMER_890 or MetaCyc_GHSL_1385_MONOMER_891 or MetaCyc_GHSL_1385_MONOMER_892 or MetaCyc_GHSL_1385_MONOMER_893 or MetaCyc_GHSL_1385_MONOMER_894 or MetaCyc_GHSL_1385_MONOMER_895 or MetaCyc_GHSL_1385_MONOMER_896 or MetaCyc_GHSL_1385_MONOMER_897 or MetaCyc_GHSL_1385_MONOMER_898 or MetaCyc_GHSL_1385_MONOMER_899 or MetaCyc_GHSL_1385_MONOMER_900 or MetaCyc_GHSL_1385_MONOMER_901 or MetaCyc_GHSL_1385_MONOMER_902 or MetaCyc_GHSL_1385_MONOMER_903 or MetaCyc_GHSL_1385_MONOMER_904 or MetaCyc_GHSL_1385_MONOMER_905 or MetaCyc_GHSL_1385_MONOMER_906 or MetaCyc_GHSL_1385_MONOMER_907 or MetaCyc_GHSL_1385_MONOMER_908 or MetaCyc_GHSL_1385_MONOMER_909 or MetaCyc_GHSL_1385_MONOMER_910 or MetaCyc_GHSL_1385_MONOMER_911 or MetaCyc_GHSL_1385_MONOMER_912 or MetaCyc_GHSL_1385_MONOMER_913 or MetaCyc_GHSL_1385_MONOMER_914 or MetaCyc_GHSL_1385_MONOMER_915 or MetaCyc_GHSL_1385_MONOMER_916 or MetaCyc_GHSL_1385_MONOMER_917 or MetaCyc_GHSL_1385_MONOMER_918 or MetaCyc_GHSL_1385_MONOMER_919 or MetaCyc_GHSL_1385_MONOMER_920 or MetaCyc_GHSL_1385_MONOMER_921 or MetaCyc_GHSL_1385_MONOMER_922 or MetaCyc_GHSL_1385_MONOMER_923 or MetaCyc_GHSL_1385_MONOMER_924 or MetaCyc_GHSL_1385_MONOMER_925 or MetaCyc_GHSL_1385_MONOMER_926 or MetaCyc_GHSL_1385_MONOMER_927 or MetaCyc_GHSL_1385_MONOMER_928 or MetaCyc_GHSL_1385_MONOMER_929 or MetaCyc_GHSL_1385_MONOMER_930 or MetaCyc_GHSL_1385_MONOMER_931 or MetaCyc_GHSL_1385_MONOMER_932 or MetaCyc_GHSL_1385_MONOMER_933 or MetaCyc_GHSL_1385_MONOMER_934 or MetaCyc_GHSL_1385_MONOMER_935 or MetaCyc_GHSL_1385_MONOMER_936 or MetaCyc_GHSL_1385_MONOMER_937 or MetaCyc_GHSL_1385_MONOMER_938 or MetaCyc_GHSL_1385_MONOMER_939 or MetaCyc_GHSL_1385_MONOMER_940 or MetaCyc_GHSL_1385_MONOMER_941 or MetaCyc_GHSL_1385_MONOMER_942 or MetaCyc_GHSL_1385_MONOMER_943 or MetaCyc_GHSL_1385_MONOMER_944 or MetaCyc_GHSL_1385_MONOMER_945 or MetaCyc_GHSL_1385_MONOMER_946 or MetaCyc_GHSL_1385_MONOMER_947 or MetaCyc_GHSL_1385_MONOMER_948 or MetaCyc_GHSL_1385_MONOMER_949 or MetaCyc_GHSL_1385_MONOMER_950 or MetaCyc_GHSL_1385_MONOMER_951 or MetaCyc_GHSL_1385_MONOMER_952 or MetaCyc_GHSL_1385_MONOMER_953 or MetaCyc_GHSL_1385_MONOMER_954 or MetaCyc_GHSL_1385_MONOMER_955 or MetaCyc_GHSL_1385_MONOMER_956 or MetaCyc_GHSL_1385_MONOMER_957 or MetaCyc_GHSL_1385_MONOMER_958 or MetaCyc_GHSL_1385_MONOMER_959 or MetaCyc_GHSL_1385_MONOMER_960 or MetaCyc_GHSL_1385_MONOMER_961 or MetaCyc_GHSL_1385_MONOMER_962 or MetaCyc_GHSL_1385_MONOMER_963 or MetaCyc_GHSL_1385_MONOMER_964 or MetaCyc_GHSL_1385_MONOMER_965 or MetaCyc_GHSL_1385_MONOMER_966 or MetaCyc_GHSL_1385_MONOMER_967 or MetaCyc_GHSL_1385_MONOMER_968 or MetaCyc_GHSL_1385_MONOMER_969 or MetaCyc_GHSL_1385_MONOMER_970 or MetaCyc_GHSL_1385_MONOMER_971 or MetaCyc_GHSL_1385_MONOMER_972 or MetaCyc_GHSL_1385_MONOMER_973 or MetaCyc_GHSL_1385_MONOMER_974 or MetaCyc_GHSL_1385_MONOMER_975 or MetaCyc_GHSL_1385_MONOMER_976 or MetaCyc_GHSL_1385_MONOMER_977 or MetaCyc_GHSL_1385_MONOMER_978 or MetaCyc_GHSL_1385_MONOMER_979 or MetaCyc_GHSL_1385_MONOMER_980 or MetaCyc_GHSL_1385_MONOMER_981 or MetaCyc_GHSL_1385_MONOMER_982 or MetaCyc_GHSL_1385_MONOMER_983 or MetaCyc_GHSL_1385_MONOMER_984 or MetaCyc_GHSL_1385_MONOMER_985 or MetaCyc_GHSL_1385_MONOMER_986 or MetaCyc_GHSL_1385_MONOMER_987 or MetaCyc_GHSL_1385_MONOMER_988 or MetaCyc_GHSL_1385_MONOMER_989 or MetaCyc_GHSL_1385_MONOMER_990 or MetaCyc_GHSL_1385_MONOMER_991 or MetaCyc_GHSL_1385_MONOMER_992 or MetaCyc_GHSL_1385_MONOMER_993 or MetaCyc_GHSL_1385_MONOMER_994 or MetaCyc_GHSL_1385_MONOMER_995 or MetaCyc_GHSL_1385_MONOMER_996 or MetaCyc_GHSL_1385_MONOMER_997 or MetaCyc_GHSL_1385_MONOMER_998 or MetaCyc_GHSL_1385_MONOMER_999 or MetaCyc_GHSL_1385_MONOMER_1000 or MetaCyc_GHSL_1385_MONOMER_1001 or MetaCyc_GHSL_1385_MONOMER_1002 or MetaCyc_GHSL_1385_MONOMER_1003 or MetaCyc_GHSL_1385_MONOMER_1004 or MetaCyc_GHSL_1385_MONOMER_1005 or MetaCyc_GHSL_1385_MONOMER_1006 or MetaCyc_GHSL_1385_MONOMER_1007 or MetaCyc_GHSL_1385_MONOMER_1008 or MetaCyc_GHSL_1385_MONOMER_1009 or MetaCyc_GHSL_1385_MONOMER_1010 or MetaCyc_GHSL_1385_MONOMER_1011 or MetaCyc_GHSL_1385_MONOMER_1012 or MetaCyc_GHSL_1385_MONOMER_1013 or MetaCyc_GHSL_1385_MONOMER_1014 or MetaCyc_GHSL_1385_MONOMER_1015 or MetaCyc_GHSL_1385_MONOMER_1016 or MetaCyc_GHSL_1385_MONOMER_1017 or MetaCyc_GHSL_1385_MONOMER_1018 or MetaCyc_GHSL_1385_MONOMER_1019 or MetaCyc_GHSL_1385_MONOMER_1020 or MetaCyc_GHSL_1385_MONOMER_1021 or MetaCyc_GHSL_1385_MONOMER_1022 or MetaCyc_GHSL_1385_MONOMER_1023 or MetaCyc_GHSL_1385_MONOMER_1024 or MetaCyc_GHSL_1385_MONOMER_1025 or MetaCyc_GHSL_1385_MONOMER_1026 or MetaCyc_GHSL_1385_MONOMER_1027 or MetaCyc_GHSL_1385_MONOMER_1028 or MetaCyc_GHSL_1385_MONOMER_1029 or MetaCyc_GHSL_1385_MONOMER_1030 or MetaCyc_GHSL_1385_MONOMER_1031 or MetaCyc_GHSL_1385_MONOMER_1032 or MetaCyc_GHSL_1385_MONOMER_1033 or MetaCyc_GHSL_1385_MONOMER_1034 or MetaCyc_GHSL_1385_MONOMER_1035 or MetaCyc_GHSL_1385_MONOMER_1036 or MetaCyc_GHSL_1385_MONOMER_1037 or MetaCyc_GHSL_1385_MONOMER_1038 or MetaCyc_GHSL_1385_MONOMER_1039 or MetaCyc_GHSL_1385_MONOMER_1040 or MetaCyc_GHSL_1385_MONOMER_1041 or MetaCyc_GHSL_1385_MONOMER_1042 or MetaCyc_GHSL_1385_MONOMER_1043 or MetaCyc_GHSL_1385_MONOMER_1044 or MetaCyc_GHSL_1385_MONOMER_1045 or MetaCyc_GHSL_1385_MONOMER_1046 or MetaCyc_GHSL_1385_MONOMER_1047 or MetaCyc_GHSL_1385_MONOMER_1048 or MetaCyc_GHSL_1385_MONOMER_1049 or MetaCyc_GHSL_1385_MONOMER_1050 or MetaCyc_GHSL_1385_MONOMER_1051 or MetaCyc_GHSL_1385_MONOMER_1052 or MetaCyc_GHSL_1385_MONOMER_1053 or MetaCyc_GHSL_1385_MONOMER_1054 or MetaCyc_GHSL_1385_MONOMER_1055 or MetaCyc_GHSL_1385_MONOMER_1056 or MetaCyc_GHSL_1385_MONOMER_1057 or MetaCyc_GHSL_1385_MONOMER_1058 or MetaCyc_GHSL_1385_MONOMER_1059 or MetaCyc_GHSL_1385_MONOMER_1060 or MetaCyc_GHSL_1385_MONOMER_1061 or MetaCyc_GHSL_1385_MONOMER_1062 or MetaCyc_GHSL_1385_MONOMER_1063 or MetaCyc_GHSL_1385_MONOMER_1064 or MetaCyc_GHSL_1385_MONOMER_1065 or MetaCyc_GHSL_1385_MONOMER_1066 or MetaCyc_GHSL_1385_MONOMER_1067 or MetaCyc_GHSL_1385_MONOMER_1068 or MetaCyc_GHSL_1385_MONOMER_1069 or MetaCyc_GHSL_1385_MONOMER_1070 or MetaCyc_GHSL_1385_MONOMER_1071 or MetaCyc_GHSL_1385_MONOMER_1072 or MetaCyc_GHSL_1385_MONOMER_1073 or MetaCyc_GHSL_1385_MONOMER_1074 or MetaCyc_GHSL_1385_MONOMER_1075 or MetaCyc_GHSL_1385_MONOMER_1076 or MetaCyc_GHSL_1385_MONOMER_1077 or MetaCyc_GHSL_1385_MONOMER_1078 or MetaCyc_GHSL_1385_MONOMER_1079 or MetaCyc_GHSL_1385_MONOMER_1080 or MetaCyc_GHSL_1385_MONOMER_1081 or MetaCyc_GHSL_1385_MONOMER_1082 or MetaCyc_GHSL_1385_MONOMER_1083 or MetaCyc_GHSL_1385_MONOMER_1084 or MetaCyc_GHSL_1385_MONOMER_1085 or MetaCyc_GHSL_1385_MONOMER_1086 or MetaCyc_GHSL_1385_MONOMER_1087 or MetaCyc_GHSL_1385_MONOMER_1088 or MetaCyc_GHSL_1385_MONOMER_1089 or MetaCyc_GHSL_1385_MONOMER_1090 or MetaCyc_GHSL_1385_MONOMER_1091 or MetaCyc_GHSL_1385_MONOMER_1092 or MetaCyc_GHSL_1385_MONOMER_1093 or MetaCyc_GHSL_1385_MONOMER_1094 or MetaCyc_GHSL_1385_MONOMER_1095 or MetaCyc_GHSL_1385_MONOMER_1096 or MetaCyc_GHSL_1385_MONOMER_1097 or MetaCyc_GHSL_1385_MONOMER_1098 or MetaCyc_GHSL_1385_MONOMER_1099 or MetaCyc_GHSL_1385_MONOMER_1100 or MetaCyc_GHSL_1385_MONOMER_1101 or MetaCyc_GHSL_1385_MONOMER_1102 or MetaCyc_GHSL_1385_MONOMER_1103 or MetaCyc_GHSL_1385_MONOMER_1104 or MetaCyc_GHSL_1385_MONOMER_1105 or MetaCyc_GHSL_1385_MONOMER_1106 or MetaCyc_GHSL_1385_MONOMER_1107 or MetaCyc_GHSL_1385_MONOMER_1108 or MetaCyc_GHSL_1385_MONOMER_1109 or MetaCyc_GHSL_1385_MONOMER_1110 or MetaCyc_GHSL_1385_MONOMER_1111 or MetaCyc_GHSL_1385_MONOMER_1112 or MetaCyc_GHSL_1385_MONOMER_1113 or MetaCyc_GHSL_1385_MONOMER_1114 or MetaCyc_GHSL_1385_MONOMER_1115 or MetaCyc_GHSL_1385_MONOMER_1116 or MetaCyc_GHSL_1385_MONOMER_1117 or MetaCyc_GHSL_1385_MONOMER_1118 or MetaCyc_GHSL_1385_MONOMER_1119 or MetaCyc_GHSL_1385_MONOMER_1120 or MetaCyc_GHSL_1385_MONOMER_1121 or MetaCyc_GHSL_1385_MONOMER_1122 or MetaCyc_GHSL_1385_MONOMER_1123 or MetaCyc_GHSL_1385_MONOMER_1124 or MetaCyc_GHSL_1385_MONOMER_1125 or MetaCyc_GHSL_1385_MONOMER_1126 or MetaCyc_GHSL_1385_MONOMER_1127 or MetaCyc_GHSL_1385_MONOMER_1128 or MetaCyc_GHSL_1385_MONOMER_1129 or MetaCyc_GHSL_1385_MONOMER_1130 or MetaCyc_GHSL_1385_MONOMER_1131 or MetaCyc_GHSL_1385_MONOMER_1132 or MetaCyc_GHSL_1385_MONOMER_1133 or MetaCyc_GHSL_1385_MONOMER_1134 or MetaCyc_GHSL_1385_MONOMER_1135 or MetaCyc_GHSL_1385_MONOMER_1136 or MetaCyc_GHSL_1385_MONOMER_1137 or MetaCyc_GHSL_1385_MONOMER_1138 or MetaCyc_GHSL_1385_MONOMER_1139 or MetaCyc_GHSL_1385_MONOMER_1140 or MetaCyc_GHSL_1385_MONOMER_1141 or MetaCyc_GHSL_1385_MONOMER_1142 or MetaCyc_GHSL_1385_MONOMER_1143 or MetaCyc_GHSL_1385_MONOMER_1144 or MetaCyc_GHSL_1385_MONOMER_1145 or MetaCyc_GHSL_1385_MONOMER_1146 or MetaCyc_GHSL_1385_MONOMER_1147 or MetaCyc_GHSL_1385_MONOMER_1148 or MetaCyc_GHSL_1385_MONOMER_1149 or MetaCyc_GHSL_1385_MONOMER_1150 or MetaCyc_GHSL_1385_MONOMER_1151 or MetaCyc_GHSL_1385_MONOMER_1152 or MetaCyc_GHSL_1385_MONOMER_1153 or MetaCyc_GHSL_1385_MONOMER_1154 or MetaCyc_GHSL_1385_MONOMER_1155 or MetaCyc_GHSL_1385_MONOMER_1156 or MetaCyc_GHSL_1385_MONOMER_1157 or MetaCyc_GHSL_1385_MONOMER_1158 or MetaCyc_GHSL_1385_MONOMER_1159 or MetaCyc_GHSL_1385_MONOMER_1160 or MetaCyc_GHSL_1385_MONOMER_1161 or MetaCyc_GHSL_1385_MONOMER_1162 or MetaCyc_GHSL_1385_MONOMER_1163 or MetaCyc_GHSL_1385_MONOMER_1164 or MetaCyc_GHSL_1385_MONOMER_1165 or MetaCyc_GHSL_1385_MONOMER_1166 or MetaCyc_GHSL_1385_MONOMER_1167 or MetaCyc_GHSL_1385_MONOMER_1168 or MetaCyc_GHSL_1385_MONOMER_1169 or MetaCyc_GHSL_1385_MONOMER_1170 or MetaCyc_GHSL_1385_MONOMER_1171 or MetaCyc_GHSL_1385_MONOMER_1172 or MetaCyc_GHSL_1385_MONOMER_1173 or MetaCyc_GHSL_1385_MONOMER_1174 or MetaCyc_GHSL_1385_MONOMER_1175 or MetaCyc_GHSL_1385_MONOMER_1176 or MetaCyc_GHSL_1385_MONOMER_1177 or MetaCyc_GHSL_1385_MONOMER_1178 or MetaCyc_GHSL_1385_MONOMER_1179 or MetaCyc_GHSL_1385_MONOMER_1180 or MetaCyc_GHSL_1385_MONOMER_1181 or MetaCyc_GHSL_1385_MONOMER_1182 or MetaCyc_GHSL_1385_MONOMER_1183 or MetaCyc_GHSL_1385_MONOMER_1184 or MetaCyc_GHSL_1385_MONOMER_1185 or MetaCyc_GHSL_1385_MONOMER_1186 or MetaCyc_GHSL_1385_MONOMER_1187 or MetaCyc_GHSL_1385_MONOMER_1188 or MetaCyc_GHSL_1385_MONOMER_1189 or MetaCyc_GHSL_1385_MONOMER_1190 or MetaCyc_GHSL_1385_MONOMER_1191 or MetaCyc_GHSL_1385_MONOMER_1192 or MetaCyc_GHSL_1385_MONOMER_1193 or MetaCyc_GHSL_1385_MONOMER_1194 or MetaCyc_GHSL_1385_MONOMER_1195 or MetaCyc_GHSL_1385_MONOMER_1196 or MetaCyc_GHSL_1385_MONOMER_1197 or MetaCyc_GHSL_1385_MONOMER_1198 or MetaCyc_GHSL_1385_MONOMER_1199 or MetaCyc_GHSL_1385_MONOMER_1200 or MetaCyc_GHSL_1385_MONOMER_1201 or MetaCyc_GHSL_1385_MONOMER_1202 or MetaCyc_GHSL_1385_MONOMER_1203 or MetaCyc_GHSL_1385_MONOMER_1204 or MetaCyc_GHSL_1385_MONOMER_1205 or MetaCyc_GHSL_1385_MONOMER_1206 or MetaCyc_GHSL_1385_MONOMER_1207 or MetaCyc_GHSL_1385_MONOMER_1208 or MetaCyc_GHSL_1385_MONOMER_1209 or MetaCyc_GHSL_1385_MONOMER_1210 or MetaCyc_GHSL_1385_MONOMER_1211 or MetaCyc_GHSL_1385_MONOMER_1212 or MetaCyc_GHSL_1385_MONOMER_1213 or MetaCyc_GHSL_1385_MONOMER_1214 or MetaCyc_GHSL_1385_MONOMER_1215 or MetaCyc_GHSL_1385_MONOMER_1216 or MetaCyc_GHSL_1385_MONOMER_1217 or MetaCyc_GHSL_1385_MONOMER_1218 or MetaCyc_GHSL_1385_MONOMER_1219 or MetaCyc_GHSL_1385_MONOMER_1220 or MetaCyc_GHSL_1385_MONOMER_1221 or MetaCyc_GHSL_1385_MONOMER_1222 or MetaCyc_GHSL_1385_MONOMER_1223 or MetaCyc_GHSL_1385_MONOMER_1224 or MetaCyc_GHSL_1385_MONOMER_1225 or MetaCyc_GHSL_1385_MONOMER_1226 or MetaCyc_GHSL_1385_MONOMER_1227 or MetaCyc_GHSL_1385_MONOMER_1228 or MetaCyc_GHSL_1385_MONOMER_1229 or MetaCyc_GHSL_1385_MONOMER_1230 or MetaCyc_GHSL_1385_MONOMER_1231 or MetaCyc_GHSL_1385_MONOMER_1232 or MetaCyc_GHSL_1385_MONOMER_1233 or MetaCyc_GHSL_1385_MONOMER_1234 or MetaCyc_GHSL_1385_MONOMER_1235 or MetaCyc_GHSL_1385_MONOMER_1236 or MetaCyc_GHSL_1385_MONOMER_1237 or MetaCyc_GHSL_1385_MONOMER_1238 or MetaCyc_GHSL_1385_MONOMER_1239 or MetaCyc_GHSL_1385_MONOMER_1240 or MetaCyc_GHSL_1385_MONOMER_1241 or MetaCyc_GHSL_1385_MONOMER_1242 or MetaCyc_GHSL_1385_MONOMER_1243 or MetaCyc_GHSL_1385_MONOMER_1244 or MetaCyc_GHSL_1385_MONOMER_1245 or MetaCyc_GHSL_1385_MONOMER_1246 or MetaCyc_GHSL_1385_MONOMER_1247 or MetaCyc_GHSL_1385_MONOMER_1248 or MetaCyc_GHSL_1385_MONOMER_1249 or MetaCyc_GHSL_1385_MONOMER_1250 or MetaCyc_GHSL_1385_MONOMER_1251 or MetaCyc_GHSL_1385_MONOMER_1252 or MetaCyc_GHSL_1385_MONOMER_1253 or MetaCyc_GHSL_1385_MONOMER_1254 or MetaCyc_GHSL_1385_MONOMER_1255 or MetaCyc_GHSL_1385_MONOMER_1256 or MetaCyc_GHSL_1385_MONOMER_1257 or MetaCyc_GHSL_1385_MONOMER_1258 or MetaCyc_GHSL_1385_MONOMER_1259 or MetaCyc_GHSL_1385_MONOMER_1260 or MetaCyc_GHSL_1385_MONOMER_1261 or MetaCyc_GHSL_1385_MONOMER_1262 or MetaCyc_GHSL_1385_MONOMER_1263 or MetaCyc_GHSL_1385_MONOMER_1264 or MetaCyc_GHSL_1385_MONOMER_1265 or MetaCyc_GHSL_1385_MONOMER_1266 or MetaCyc_GHSL_1385_MONOMER_1267 or MetaCyc_GHSL_1385_MONOMER_1268 or MetaCyc_GHSL_1385_MONOMER_1269 or MetaCyc_GHSL_1385_MONOMER_1270 or MetaCyc_GHSL_1385_MONOMER_1271 or MetaCyc_GHSL_1385_MONOMER_1272 or MetaCyc_GHSL_1385_MONOMER_1273 or MetaCyc_GHSL_1385_MONOMER_1274 or MetaCyc_GHSL_1385_MONOMER_1275 or MetaCyc_GHSL_1385_MONOMER_1276 or MetaCyc_GHSL_1385_MONOMER_1277 or MetaCyc_GHSL_1385_MONOMER_1278 or MetaCyc_GHSL_1385_MONOMER_1279 or MetaCyc_GHSL_1385_MONOMER_1280 or MetaCyc_GHSL_1385_MONOMER_1281 or MetaCyc_GHSL_1385_MONOMER_1282 or MetaCyc_GHSL_1385_MONOMER_1283 or MetaCyc_GHSL_1385_MONOMER_1284 or MetaCyc_GHSL_1385_MONOMER_1285 or MetaCyc_GHSL_1385_MONOMER_1286 or MetaCyc_GHSL_1385_MONOMER_1287 or MetaCyc_GHSL_1385_MONOMER_1288 or MetaCyc_GHSL_1385_MONOMER_1289 or MetaCyc_GHSL_1385_MONOMER_1290 or MetaCyc_GHSL_1385_MONOMER_1291 or MetaCyc_GHSL_1385_MONOMER_1292 or MetaCyc_GHSL_1385_MONOMER_1293 or MetaCyc_GHSL_1385_MONOMER_1294 or MetaCyc_GHSL_1385_MONOMER_1295 or MetaCyc_GHSL_1385_MONOMER_1296